Transport, Outer Membrane in an organism or community that the file does not name
Subsystem of B_ovatus (behzadk/ParaGEM), a genome-scale metabolic model of an organism or community that the file does not name. It holds 17 reactions and 8 genes.
The model file names no subsystems; reactions are grouped by the subsystem or pathway that their identifiers have in BiGG, VMH, KEGG or MetaCyc, so a group may be only a fragment of its pathway.

1. 4-Hydroxybenzoate transport (extracellular) (4HBZtex)
   4-Hydroxybenzoate [extracellular space] <-> 4-Hydroxybenzoate [periplasm]
   Genes: EDO10534_1 or EDO11628_1

2. Arsenate transporter (extracellular to periplasm) (ASO4tex)
   Arsenate [extracellular space] <-> Arsenate [periplasm]
   Genes: EDO10534_1 or EDO11628_1

3. Deoxyadenosine transport via diffusion (extracellular to periplasm) (DADNtex)
   Deoxyadenosine [extracellular space] <-> Deoxyadenosine [periplasm]

4. Deoxycytidine transport via diffusion (extracellular to periplasm) (DCYTtex)
   Deoxycytidine [extracellular space] <-> Deoxycytidine [periplasm]

5. Deoxyuridine transport via diffusion (extracellular to periplasm) (DURItex)
   Deoxyuridine [extracellular space] <-> Deoxyuridine [periplasm]

6. Fe-enterobactin transport via ton system (extracellular) (FEENTERtonex)
   Fe-enterobactin [extracellular space] + H+ [periplasm] -> H+ [cytosol] + Fe-enterobactin [periplasm]

7. Guanine transport via diffusion (extracellular to periplasm) (GUAtex)
   Guanine [extracellular space] <-> Guanine [periplasm]
   Genes: EDO10534_1 or EDO11628_1

8. 4-hydroxyphenylacetate transport via diffusion (extracellular to periplasm) (HPAtex)
   4-Hydroxyphenylacetate [extracellular space] <-> 4-Hydroxyphenylacetate [periplasm]
   Genes: EDO14038_1

9. Inosine transport via diffusion (extracellular to periplasm) (INStex)
   Inosine [extracellular space] <-> Inosine [periplasm]

10. Protoheme transport irreversible out via diffusion (periplasm to extracellular) (PHEMEtiex)
   Protoheme [periplasm] -> Protoheme [extracellular space]

11. Toluene  outer membrane porin transport (TOLtex)
   Toluene [extracellular space] <-> Toluene [periplasm]
   Genes: EDO10534_1 or EDO11628_1

12. Tetradecanoate transport via facilitated irreversible diffusion (extracellular to periplasm) (TTDCAtexi)
   Tetradecanoate (n-C14:0) [extracellular space] -> Tetradecanoate (n-C14:0) [periplasm]

13. Tetradecenoate transport via facilitated irreversible diffusion (extracellular to periplasm) (TTDCEAtexi)
   Tetradecenoate (n-C14:1) [extracellular space] -> Tetradecenoate (n-C14:1) [periplasm]

14. Novobiocin transport via diffusion (extracellular to periplasm) (NOVBCNtex)
   Novobiocin [extracellular space] <-> Novobiocin [periplasm]
   Genes: none (spontaneous)

15. Novobiocin transport via TolC system (NOVBCNtpp)
   H+ [periplasm] + Novobiocin [periplasm] -> H+ [cytosol] + Novobiocin [extracellular space]
   Genes: (EDO12102_1 and EDO13564_1 and EDO13927_1) or (EDO12129_1 and EDO13564_1 and EDO13928_1) or (EDO13564_1 and EDO13927_1 and EDO13928_1)

16. Rifampin transport via diffusion (extracellular to periplasm) (RFAMPtex)
   Rifampin [extracellular space] <-> Rifampin [periplasm]
   Genes: none (spontaneous)

17. Rifampin transport via TolC system (RFAMPtpp)
   H+ [periplasm] + Rifampin [periplasm] -> H+ [cytosol] + Rifampin [extracellular space]
   Genes: (EDO12102_1 and EDO13564_1 and EDO13927_1) or (EDO12129_1 and EDO13564_1 and EDO13928_1) or (EDO13564_1 and EDO13927_1 and EDO13928_1)